A KEGG organism pathway
Organism: Shewanella sp. JNE2 (Prokaryotes > Bacteria > other Gammaproteobacteria > Shewanella)
The steps and any description are KEGG's general ones. This genome's genes are matched to them by orthology.

Genes:
- MZ182_04540: AMP-binding protein [K01897; EC 6.2.1.3]
- fadD (MZ182_08790): long-chain-fatty-acid--CoA ligase FadD [K01897; EC 6.2.1.3]
- MZ182_18870: AMP-binding protein [K01897; EC 6.2.1.3]
- MZ182_19990: long-chain fatty acid--CoA ligase [K01897; EC 6.2.1.3]
- MZ182_18760: alanine--glyoxylate aminotransferase family protein [K00830; EC 2.6.1.44, 2.6.1.45, 2.6.1.51]
- MZ182_11180: NADP-dependent isocitrate dehydrogenase [K00031; EC 1.1.1.42]
- MZ182_08525: hydroxymethylglutaryl-CoA lyase [K01640; EC 4.1.3.4]
- MZ182_02620: catalase [K03781; EC 1.11.1.6]
- MZ182_07075: catalase family peroxidase [K03781; EC 1.11.1.6]
- sodC (MZ182_18890): superoxide dismutase [Cu-Zn] SodC [K04565; EC 1.15.1.1]
- sodB (MZ182_08390): superoxide dismutase [Fe] [K04564; EC 1.15.1.1]

The pathway described above: Peroxisome - Shewanella sp. JNE2
KEGG pathway shej04146
Class: Cellular Processes > Transport and catabolism

Peroxisomes are essential organelles that play a key role in redox signalling and lipid homeostasis. They contribute to many crucial metabolic processes such as fatty acid oxidation, biosynthesis of ether lipids and free radical detoxification. The biogenesis of peroxisomes starts with the early peroxins PEX3, PEX16 and PEX19 and proceeds via several steps. The import of membrane proteins into peroxisomes needs PEX19 for recognition, targeting and insertion via docking at PEX3. Matrix proteins in the cytosol are recognized by peroxisomal targeting signals (PTS) and transported to the docking complex at the peroxisomal membrane. Peroxisomes' deficiencies lead to severe and often fatal inherited peroxisomal disorders (PD). PDs are usually classified in two groups. The first group is disorders of peroxisome biogenesis which include Zellweger syndrome, and the second group is single peroxisomal enzyme deficiencies.
